AGORA2 Shigella flexneri 1485 80: Glycerophospholipid metabolism (part 1 of 2)
Organism: Shigella flexneri 1485 80
187 reactions and 26 genes.

1. 14-methyl-hexa-decanoyl-ACP[acyl-carrier-protein] transferase (AIHPDCOATA), EC 2.3.1.180
   14-methyl-hexa-decanoyl-ACP + Coenzyme A <=> acyl carrier protein + fa12coa,Anteiso-C17:0 CoA Anteisoheptadecanoyl-CoA  (cytosol)
   Genes: SF148580_RS06345

2. 2-methylbutanoyl-CoA[acyl-carrier-protein] transferase (2MBCOATA), EC 2.3.1.180
   2-methylbutanoyl-CoA(4-) + acyl carrier protein <=> 2-methylbutanoyl-ACP,2-methylbutyryl-ACP + Coenzyme A  (cytosol)
   Genes: SF148580_RS06345

3. 12-methyl-tetra-decanoyl-ACP[acyl-carrier-protein] transferase (AIPDCOATA), EC 2.3.1.180
   12-methyl-tetra-decanoyl-ACP + Coenzyme A <=> acyl carrier protein + fa4coa,Anteiso-C15:0 CoA Anteisopentadecanoyl-CoA  (cytosol)
   Genes: SF148580_RS06345

4. 2-methylpropionyl-CoA[acyl-carrier-protein] transferase (IBCOATA), EC 2.3.1.180
   acyl carrier protein + isobutyryl-CoA(4-) <=> 2-methylpropionyl-ACP,isobutyryl-ACP + Coenzyme A  (cytosol)
   Genes: SF148580_RS06345

5. 14-methyl-pentadecanoyl-ACP[acyl-carrier-protein] transferase (IHDCOATA), EC 2.3.1.180
   14-methyl-pentadecanoyl-ACP + Coenzyme A <=> acyl carrier protein + fa6coa,Iso-C16:0 CoA Isohexadecanoyl-CoA  (cytosol)
   Genes: SF148580_RS06345

6. 15-methyl-hexa-decanoyl-ACP[acyl-carrier-protein] transferase (IHPDCOATA), EC 2.3.1.180
   15-methyl-hexa-decanoyl-ACP + Coenzyme A <=> acyl carrier protein + fa11coa, Iso-C17:0 CoA Isoheptadecanoyl-CoA  (cytosol)
   Genes: SF148580_RS06345

7. 13-methyl-tetra-decanoyl-ACP[acyl-carrier-protein] transferase (IPDCOATA), EC 2.3.1.180
   13-methyl-tetra-decanoyl-ACP + Coenzyme A <=> acyl carrier protein + fa3coa,Iso-C15:0 CoA Isopentadecanoyl-CoA  (cytosol)
   Genes: SF148580_RS06345

8. 12-methyl-tridecanoyl-ACP[acyl-carrier-protein] transferase (ITDCOATA), EC 2.3.1.180
   12-methyl-tridecanoyl-ACP + Coenzyme A <=> acyl carrier protein + fa1coa,Iso-C14:0 CoA Isotetradecanoyl-CoA  (cytosol)
   Genes: SF148580_RS06345

9. 3-methylbutanoyl-CoA[acyl-carrier-protein] transferase (IVCOATA), EC 2.3.1.180
   acyl carrier protein + Isovaleryl-CoA <=> 3-methylbutanoyl-ACP,isovaleryl-ACP + Coenzyme A  (cytosol)
   Genes: SF148580_RS06345

10. hexadecanoyl-ACP[acyl-carrier-protein] transferase (PMTCOATA), EC 2.3.1.180
   Coenzyme A + Palmitoyl-ACP (n-C16:0ACP) <=> acyl carrier protein + Palmitoyl-CoA (n-C16:0CoA)  (cytosol)
   Genes: SF148580_RS06345

11. stearyl-ACP[acyl-carrier-protein] transferase (STCOATA), EC 2.3.1.180
   Coenzyme A + Octadecanoyl-ACP (n-C18:0ACP) <=> acyl carrier protein + Stearoyl-CoA (n-C18:0CoA)  (cytosol)
   Genes: SF148580_RS06345

12. tetradecanoyl-ACP[acyl-carrier-protein] transferase (TDCOATA), EC 2.3.1.180
   Coenzyme A + Myristoyl-ACP (n-C14:0ACP) <=> acyl carrier protein + Tetradecanoyl-CoA (n-C14:0CoA)  (cytosol)
   Genes: SF148580_RS06345

13. myristoyl-1-acylglycerol-3-phosphate O-acyltransferase (ACOAAGPAT140), EC 2.3.1.51
   1-tetradecanoyl-sn-glycerol 3-phosphate + Tetradecanoyl-CoA (n-C14:0CoA) => Coenzyme A + 1,2-ditetradecanoyl-sn-glycerol 3-phosphate  (cytosol)
   Genes: SF148580_RS18465

14. CDP-diacylglycerol synthetase (n-C14:0) (DASYN140), EC 2.7.7.41
   CTP + proton + 1,2-ditetradecanoyl-sn-glycerol 3-phosphate => CDP-1,2-ditetradecanoylglycerol + Diphosphate  (cytosol)
   Genes: SF148580_RS01750

15. CDP-Diacylglycerol pyrophostatase (n-C14:0) (CDAPPA140), EC 3.6.1.26
   CDP-1,2-ditetradecanoylglycerol + Water => CMP + 2 proton + 1,2-ditetradecanoyl-sn-glycerol 3-phosphate  (cytosol)
   Genes: SF148580_RS20950

16. Phosphatidylglycerol synthase (n-C14:0) (PGSA140), EC 2.7.8.5
   CDP-1,2-ditetradecanoylglycerol + Glycerol 3-phosphate => CMP + proton + Phosphatidylglycerophosphate (ditetradecanoyl, n-C14:0)  (cytosol)
   Genes: SF148580_RS11515 or SF148580_RS12910 or SF148580_RS08165

17. phosphatidylglycerol phosphate phosphatase (n-C14:0) (PGPP140), EC 3.1.3.27
   Water + Phosphatidylglycerophosphate (ditetradecanoyl, n-C14:0) => Phosphatidylglycerol (ditetradecanoyl, n-C14:0) + hydrogenphosphate  (cytosol)
   Genes: SF148580_RS02835 or SF148580_RS07460

18. myristoyl-cardiolipin synthase (CLPNS140), EC 2.7.8.-
   2 Phosphatidylglycerol (ditetradecanoyl, n-C14:0) <=> cardiolipin (tetratetradecanoyl, n-C14:0) + Glycerol  (cytosol)
   Genes: SF148580_RS04665 or SF148580_RS07275

19. palmitoyl-cardiolipin synthase (CLPNS160), EC 2.7.8.-
   2 Phosphatidylglycerol (dihexadecanoyl, n-C16:0) <=> cardiolipin (tetrahexadecanoyl, n-C16:0) + Glycerol  (cytosol)
   Genes: SF148580_RS07275 or SF148580_RS04665

20. stearoyl-cardiolipin synthase (CLPNS180), EC 2.7.8.-
   2 Phosphatidylglycerol (dioctadecanoyl, n-C18:0) <=> cardiolipin (tetraoctadecanoyl, n-C18:0) + Glycerol  (cytosol)
   Genes: SF148580_RS04665 or SF148580_RS07275

21. anteisopentadecanoyl-cardiolipin synthase (CLPNSAI15), EC 2.7.8.-
   2 Phosphatidylglycerol (12-methyl-tetradecanoyl, anteiso-C15) <=> cardiolipin (12-methyl-tetradecanoyl, anteiso-C15) + Glycerol  (cytosol)
   Genes: SF148580_RS07275 or SF148580_RS04665

22. anteisoheptadecanoyl-cardiolipin synthase (CLPNSAI17), EC 2.7.8.-
   2 Phosphatidylglycerol (14-methyl-hexadecanoyl, anteiso-C17) <=> cardiolipin (14-methyl-hexadecanoyl, anteiso-C17) + Glycerol  (cytosol)
   Genes: SF148580_RS07275 or SF148580_RS04665

23. isotetradecanoyl-cardiolipin synthase (CLPNSI14), EC 2.7.8.-
   2 Phosphatidylglycerol (12-methyltridecanoyl, iso-C14) <=> cardiolipin (12-methyl-tridecanoyl, iso-C14) + Glycerol  (cytosol)
   Genes: SF148580_RS07275 or SF148580_RS04665

24. isopentadecanoyl-cardiolipin synthase (CLPNSI15), EC 2.7.8.-
   2 Phosphatidylglycerol (13-methyltetradecanoyl, iso-C15) <=> cardiolipin (13-methyl-tetradecanoyl, iso-C15) + Glycerol  (cytosol)
   Genes: SF148580_RS07275 or SF148580_RS04665

25. isohexadecanoyl-cardiolipin synthase (CLPNSI16), EC 2.7.8.-
   2 Phosphatidylglycerol (14-methylpentadecanoyl, iso-C16) <=> cardiolipin (14-methyl-pentadecanoyl, iso-C16) + Glycerol  (cytosol)
   Genes: SF148580_RS07275 or SF148580_RS04665

26. isoheptadecanoyl-cardiolipin synthase (CLPNSI17), EC 2.7.8.-
   2 Phosphatidylglycerol (15-methyl-hexadecanoyl, iso-C17) <=> cardiolipin (15-methyl-hexadecanoyl, iso-C17) + Glycerol  (cytosol)
   Genes: SF148580_RS04665 or SF148580_RS07275

27. Glycerol dehydrogenase (GLYCDx), EC 1.1.1.6
   Glycerol + Nicotinamide adenine dinucleotide => glycerone + proton + Nicotinamide adenine dinucleotide - reduced  (cytosol)
   Genes: SF148580_RS20760 or SF148580_RS03950

28. Glycerol Kinase (GLYK), EC 2.7.1.30
   ATP + Glycerol => ADP + Glycerol 3-phosphate + proton  (cytosol)
   Genes: SF148580_RS20910

29. glycerol-3-phosphate acyltransferase (C12:0) (G3PAT120), EC 2.3.1.15
   Dodecanoyl-ACP (n-C12:0ACP) + Glycerol 3-phosphate => 1-acyl-sn-glycerol 3-phosphate(2-) + acyl carrier protein  (cytosol)
   Genes: SF148580_RS19900 or (SF148580_RS18265 and SF148580_RS06335)

30. 1-tetradecanoyl-sn-glycerol 3-phosphate O-acyltransferase (n-C12:0) (AGPAT120), EC 2.3.1.51
   1-acyl-sn-glycerol 3-phosphate(2-) + Dodecanoyl-ACP (n-C12:0ACP) => acyl carrier protein + 1,2-didodecanoyl-sn-glycerol 3-phosphate  (cytosol)
   Genes: SF148580_RS18465

31. CDP-diacylglycerol synthetase (n-C12:0) (DASYN120), EC 2.7.7.41
   CTP + proton + 1,2-didodecanoyl-sn-glycerol 3-phosphate => CDP-1,2-didodecanoylglycerol + Diphosphate  (cytosol)
   Genes: SF148580_RS01750

32. CDP-Diacylglycerol pyrophostatase (n-C12:0) (CDAPPA120), EC 3.6.1.26
   CDP-1,2-didodecanoylglycerol + Water => CMP + 2 proton + 1,2-didodecanoyl-sn-glycerol 3-phosphate  (cytosol)
   Genes: SF148580_RS20950

33. Phosphatidylglycerol synthase (n-C12:0) (PGSA120), EC 2.7.8.5
   CDP-1,2-didodecanoylglycerol + Glycerol 3-phosphate => CMP + proton + Phosphatidylglycerophosphate (didodecanoyl, n-C12:0)  (cytosol)
   Genes: SF148580_RS11515 or SF148580_RS12910 or SF148580_RS08165

34. phosphatidylglycerol phosphate phosphatase (n-C14:0) (PGPP120), EC 3.1.3.27
   Water + Phosphatidylglycerophosphate (didodecanoyl, n-C12:0) => Phosphatidylglycerol (didodecanoyl, n-C12:0) + hydrogenphosphate  (cytosol)
   Genes: SF148580_RS02835 or SF148580_RS07460

35. Phosphatidylserine syntase (n-C12:0) (PSSA120), EC 2.7.8.8
   CDP-1,2-didodecanoylglycerol + L-serine => CMP + proton + phosphatidylserine (didodecanoyl, n-C12:0)  (cytosol)
   Genes: SF148580_RS15680

36. Phosphatidylserine decarboxylase (n-C12:0) (PSD120), EC 4.1.1.65
   proton + phosphatidylserine (didodecanoyl, n-C12:0) => Carbon dioxide + phosphatidylethanolamine (didodecanoyl, n-C12:0)  (cytosol)
   Genes: SF148580_RS25730

37. Lysophospholipase L1 (2-acylglycerophosphotidate, n-C12:0) (LPLIPAL1A120), EC 3.1.1.5
   1-acyl-sn-glycerol 3-phosphate(2-) + Water => laurate + Glycerol 3-phosphate + proton  (cytosol)
   Genes: SF148580_RS21480

38. glycerol-3-phosphate acyltransferase (C14:0) (G3PAT140), EC 2.3.1.15
   Glycerol 3-phosphate + Myristoyl-ACP (n-C14:0ACP) => 1-tetradecanoyl-sn-glycerol 3-phosphate + acyl carrier protein  (cytosol)
   Genes: SF148580_RS19900 or (SF148580_RS06335 and SF148580_RS18265)

39. 1-tetradecanoyl-sn-glycerol 3-phosphate O-acyltransferase (n-C14:0) (AGPAT140), EC 2.3.1.51
   1-tetradecanoyl-sn-glycerol 3-phosphate + Myristoyl-ACP (n-C14:0ACP) => acyl carrier protein + 1,2-ditetradecanoyl-sn-glycerol 3-phosphate  (cytosol)
   Genes: SF148580_RS18465

40. Lysophospholipase L1 (2-acylglycerophosphotidate, n-C14:0) (LPLIPAL1A140), EC 3.1.1.5
   1-tetradecanoyl-sn-glycerol 3-phosphate + Water => Glycerol 3-phosphate + proton + tetradecanoate (n-C14:0)  (cytosol)
   Genes: SF148580_RS21480

41. glycerol-3-phosphate acyltransferase (C14:1) (G3PAT141), EC 2.3.1.15
   Glycerol 3-phosphate + cis-tetradec-7-enoyl-[acyl-carrier protein] (n-C14:1) => 1-tetradec-7-enoyl-sn-glycerol 3-phosphate + acyl carrier protein  (cytosol)
   Genes: SF148580_RS19900 or (SF148580_RS06335 and SF148580_RS18265)

42. 1-tetradec-7-enoyl-sn-glycerol 3-phosphate O-acyltransferase (n-C14:1) (AGPAT141), EC 2.3.1.51
   1-tetradec-7-enoyl-sn-glycerol 3-phosphate + cis-tetradec-7-enoyl-[acyl-carrier protein] (n-C14:1) => acyl carrier protein + 1,2-ditetradec-7-enoyl-sn-glycerol 3-phosphate  (cytosol)
   Genes: SF148580_RS18465

43. CDP-diacylglycerol synthetase (n-C14:1) (DASYN141), EC 2.7.7.41
   CTP + proton + 1,2-ditetradec-7-enoyl-sn-glycerol 3-phosphate => CDP-1,2-ditetradec-7-enoylglycerol + Diphosphate  (cytosol)
   Genes: SF148580_RS01750

44. CDP-Diacylglycerol pyrophostatase (n-C14:1) (CDAPPA141), EC 3.6.1.26
   CDP-1,2-ditetradec-7-enoylglycerol + Water => CMP + 2 proton + 1,2-ditetradec-7-enoyl-sn-glycerol 3-phosphate  (cytosol)
   Genes: SF148580_RS20950

45. Phosphatidylglycerol synthase (n-C14:1) (PGSA141), EC 2.7.8.5
   CDP-1,2-ditetradec-7-enoylglycerol + Glycerol 3-phosphate => CMP + proton + Phosphatidylglycerophosphate (ditetradec-7-enoyl, n-C14:1)  (cytosol)
   Genes: SF148580_RS11515 or SF148580_RS12910 or SF148580_RS08165

46. phosphatidylglycerol phosphate phosphatase (n-C14:1) (PGPP141), EC 3.1.3.27
   Water + Phosphatidylglycerophosphate (ditetradec-7-enoyl, n-C14:1) => Phosphatidylglycerol (ditetradec-7-enoyl, n-C14:1) + hydrogenphosphate  (cytosol)
   Genes: SF148580_RS02835 or SF148580_RS07460

47. Phosphatidylserine syntase (n-C14:1) (PSSA141), EC 2.7.8.8
   CDP-1,2-ditetradec-7-enoylglycerol + L-serine => CMP + proton + phosphatidylserine (ditetradec-7-enoyl, n-C14:1)  (cytosol)
   Genes: SF148580_RS15680

48. Phosphatidylserine decarboxylase (n-C14:1) (PSD141), EC 4.1.1.65
   proton + phosphatidylserine (ditetradec-7-enoyl, n-C14:1) => Carbon dioxide + phosphatidylethanolamine (ditetradec-7-enoyl, n-C14:1)  (cytosol)
   Genes: SF148580_RS25730

49. Lysophospholipase L1 (2-acylglycerophosphotidate, n-C14:1) (LPLIPAL1A141), EC 3.1.1.5
   1-tetradec-7-enoyl-sn-glycerol 3-phosphate + Water => Glycerol 3-phosphate + proton + tetradecenoate (n-C14:1)  (cytosol)
   Genes: SF148580_RS21480

50. glycerol-3-phosphate acyltransferase (C16:0) (G3PAT160), EC 2.3.1.15
   Glycerol 3-phosphate + Palmitoyl-ACP (n-C16:0ACP) => 1-hexadecanoyl-sn-glycerol 3-phosphate + acyl carrier protein  (cytosol)
   Genes: SF148580_RS19900 or (SF148580_RS06335 and SF148580_RS18265)

51. palmitoyl-1-acylglycerol-3-phosphate O-acyltransferase (ACOAAGPAT160), EC 2.3.1.51
   1-hexadecanoyl-sn-glycerol 3-phosphate + Palmitoyl-CoA (n-C16:0CoA) => Coenzyme A + 1,2-dihexadecanoyl-sn-glycerol 3-phosphate  (cytosol)
   Genes: SF148580_RS18465

52. CDP-diacylglycerol synthetase (n-C16:0) (DASYN160), EC 2.7.7.41
   CTP + proton + 1,2-dihexadecanoyl-sn-glycerol 3-phosphate => CDP-1,2-dihexadecanoylglycerol + Diphosphate  (cytosol)
   Genes: SF148580_RS01750

53. CDP-Diacylglycerol pyrophostatase (n-C16:0) (CDAPPA160), EC 3.6.1.26
   CDP-1,2-dihexadecanoylglycerol + Water => CMP + 2 proton + 1,2-dihexadecanoyl-sn-glycerol 3-phosphate  (cytosol)
   Genes: SF148580_RS20950

54. Phosphatidylglycerol synthase (n-C16:0) (PGSA160), EC 2.7.8.5
   CDP-1,2-dihexadecanoylglycerol + Glycerol 3-phosphate => CMP + proton + Phosphatidylglycerophosphate (dihexadecanoyl, n-C16:0)  (cytosol)
   Genes: SF148580_RS11515 or SF148580_RS12910 or SF148580_RS08165

55. phosphatidylglycerol phosphate phosphatase (n-C16:0) (PGPP160), EC 3.1.3.27
   Water + Phosphatidylglycerophosphate (dihexadecanoyl, n-C16:0) => Phosphatidylglycerol (dihexadecanoyl, n-C16:0) + hydrogenphosphate  (cytosol)
   Genes: SF148580_RS02835 or SF148580_RS07460

56. Phosphatidylserine syntase (n-C16:0) (PSSA160), EC 2.7.8.8
   CDP-1,2-dihexadecanoylglycerol + L-serine => CMP + proton + phosphatidylserine (dihexadecanoyl, n-C16:0)  (cytosol)
   Genes: SF148580_RS15680

57. Phosphatidylserine decarboxylase (n-C16:0) (PSD160), EC 4.1.1.65
   proton + phosphatidylserine (dihexadecanoyl, n-C16:0) => Carbon dioxide + phosphatidylethanolamine (dihexadecanoyl, n-C16:0)  (cytosol)
   Genes: SF148580_RS25730

58. 1-hexadecanoyl-sn-glycerol 3-phosphate O-acyltransferase (n-C16:0) (AGPAT160), EC 2.3.1.51
   1-hexadecanoyl-sn-glycerol 3-phosphate + Palmitoyl-ACP (n-C16:0ACP) => acyl carrier protein + 1,2-dihexadecanoyl-sn-glycerol 3-phosphate  (cytosol)
   Genes: SF148580_RS18465

59. Lysophospholipase L1 (2-acylglycerophosphotidate, n-C16:0) (LPLIPAL1A160), EC 3.1.1.5
   1-hexadecanoyl-sn-glycerol 3-phosphate + Water => Glycerol 3-phosphate + proton + Hexadecanoate (n-C16:0)  (cytosol)
   Genes: SF148580_RS21480

60. glycerol-3-phosphate acyltransferase (C16:1) (G3PAT161), EC 2.3.1.15
   Glycerol 3-phosphate + cis-hexadec-9-enoyl-[acyl-carrier protein] (n-C16:1) => 1-hexadec-9-enoyl-sn-glycerol 3-phosphate + acyl carrier protein  (cytosol)
   Genes: SF148580_RS19900 or (SF148580_RS06335 and SF148580_RS18265)

61. 1-hexadec-7-enoyl-sn-glycerol 3-phosphate O-acyltransferase (n-C16:1) (AGPAT161), EC 2.3.1.51
   1-hexadec-9-enoyl-sn-glycerol 3-phosphate + cis-hexadec-9-enoyl-[acyl-carrier protein] (n-C16:1) => acyl carrier protein + 1,2-dihexadec-9-enoyl-sn-glycerol 3-phosphate  (cytosol)
   Genes: SF148580_RS18465

62. CDP-diacylglycerol synthetase (n-C16:1) (DASYN161), EC 2.7.7.41
   CTP + proton + 1,2-dihexadec-9-enoyl-sn-glycerol 3-phosphate => CDP-1,2-dihexadec-9-enoylglycerol + Diphosphate  (cytosol)
   Genes: SF148580_RS01750

63. CDP-Diacylglycerol pyrophostatase (n-C16:1) (CDAPPA161), EC 3.6.1.26
   CDP-1,2-dihexadec-9-enoylglycerol + Water => CMP + 2 proton + 1,2-dihexadec-9-enoyl-sn-glycerol 3-phosphate  (cytosol)
   Genes: SF148580_RS20950

64. Phosphatidylglycerol synthase (n-C16:1) (PGSA161), EC 2.7.8.5
   CDP-1,2-dihexadec-9-enoylglycerol + Glycerol 3-phosphate => CMP + proton + Phosphatidylglycerophosphate (dihexadec-9-enoyl, n-C16:1)  (cytosol)
   Genes: SF148580_RS08165 or SF148580_RS11515 or SF148580_RS12910

65. phosphatidylglycerol phosphate phosphatase (n-C16:1) (PGPP161), EC 3.1.3.27
   Water + Phosphatidylglycerophosphate (dihexadec-9-enoyl, n-C16:1) => Phosphatidylglycerol (dihexadec-9-enoyl, n-C16:1) + hydrogenphosphate  (cytosol)
   Genes: SF148580_RS02835 or SF148580_RS07460

66. Phosphatidylserine syntase (n-C16:1) (PSSA161), EC 2.7.8.8
   CDP-1,2-dihexadec-9-enoylglycerol + L-serine => CMP + proton + phosphatidylserine (dihexadec-9-enoyl, n-C16:1)  (cytosol)
   Genes: SF148580_RS15680

67. Phosphatidylserine decarboxylase (n-C16:1) (PSD161), EC 4.1.1.65
   proton + phosphatidylserine (dihexadec-9-enoyl, n-C16:1) => Carbon dioxide + phosphatidylethanolamine (dihexadec-9enoyl, n-C16:1)  (cytosol)
   Genes: SF148580_RS25730

68. Lysophospholipase L1 (2-acylglycerophosphotidate, n-C16:1) (LPLIPAL1A161), EC 3.1.1.5
   1-hexadec-9-enoyl-sn-glycerol 3-phosphate + Water => Glycerol 3-phosphate + proton + Hexadecenoate (n-C16:1)  (cytosol)
   Genes: SF148580_RS21480

69. glycerol-3-phosphate acyltransferase (C18:0) (G3PAT180), EC 2.3.1.15
   Glycerol 3-phosphate + Octadecanoyl-ACP (n-C18:0ACP) => 1-octadecanoyl-sn-glycerol 3-phosphate + acyl carrier protein  (cytosol)
   Genes: SF148580_RS19900 or (SF148580_RS06335 and SF148580_RS18265)

70. stearoyl-1-acylglycerol-3-phosphate O-acyltransferase (ACOAAGPAT180), EC 2.3.1.51
   1-octadecanoyl-sn-glycerol 3-phosphate + Stearoyl-CoA (n-C18:0CoA) => Coenzyme A + 1,2-dioctadecanoyl-sn-glycerol 3-phosphate  (cytosol)
   Genes: SF148580_RS18465

71. CDP-diacylglycerol synthetase (n-C18:0) (DASYN180), EC 2.7.7.41
   CTP + proton + 1,2-dioctadecanoyl-sn-glycerol 3-phosphate => CDP-1,2-dioctadecanoylglycerol + Diphosphate  (cytosol)
   Genes: SF148580_RS01750

72. CDP-Diacylglycerol pyrophostatase (n-C18:0) (CDAPPA180), EC 3.6.1.26
   CDP-1,2-dioctadecanoylglycerol + Water => CMP + 2 proton + 1,2-dioctadecanoyl-sn-glycerol 3-phosphate  (cytosol)
   Genes: SF148580_RS20950

73. Phosphatidylglycerol synthase (n-C18:0) (PGSA180), EC 2.7.8.5
   CDP-1,2-dioctadecanoylglycerol + Glycerol 3-phosphate => CMP + proton + Phosphatidylglycerophosphate (dioctadecanoyl, n-C18:0)  (cytosol)
   Genes: SF148580_RS11515 or SF148580_RS12910 or SF148580_RS08165

74. phosphatidylglycerol phosphate phosphatase (n-C18:0) (PGPP180), EC 3.1.3.27
   Water + Phosphatidylglycerophosphate (dioctadecanoyl, n-C18:0) => Phosphatidylglycerol (dioctadecanoyl, n-C18:0) + hydrogenphosphate  (cytosol)
   Genes: SF148580_RS02835 or SF148580_RS07460

75. Phosphatidylserine syntase (n-C18:0) (PSSA180), EC 2.7.8.8
   CDP-1,2-dioctadecanoylglycerol + L-serine => CMP + proton + phosphatidylserine (dioctadecanoyl, n-C18:0)  (cytosol)
   Genes: SF148580_RS15680

76. Phosphatidylserine decarboxylase (n-C18:0) (PSD180), EC 4.1.1.65
   proton + phosphatidylserine (dioctadecanoyl, n-C18:0) => Carbon dioxide + phosphatidylethanolamine (dioctadecanoyl, n-C18:0)  (cytosol)
   Genes: SF148580_RS25730

77. 1-octadecanoyl-sn-glycerol 3-phosphate O-acyltransferase (n-C18:0) (AGPAT180), EC 2.3.1.51
   1-octadecanoyl-sn-glycerol 3-phosphate + Octadecanoyl-ACP (n-C18:0ACP) => acyl carrier protein + 1,2-dioctadecanoyl-sn-glycerol 3-phosphate  (cytosol)
   Genes: SF148580_RS18465

78. Lysophospholipase L1 (2-acylglycerophosphotidate, n-C18:0) (LPLIPAL1A180), EC 3.1.1.5
   1-octadecanoyl-sn-glycerol 3-phosphate + Water => Glycerol 3-phosphate + proton + octadecanoate (n-C18:0)  (cytosol)
   Genes: SF148580_RS21480

79. glycerol-3-phosphate acyltransferase (C18:1) (G3PAT181), EC 2.3.1.15
   Glycerol 3-phosphate + cis-octadec-11-enoyl-[acyl-carrier protein] (n-C18:1) => 1-octadec-11-enoyl-sn-glycerol 3-phosphate + acyl carrier protein  (cytosol)
   Genes: SF148580_RS19900 or (SF148580_RS18265 and SF148580_RS06335)

80. 1-octadec-7-enoyl-sn-glycerol 3-phosphate O-acyltransferase (n-C18:1) (AGPAT181), EC 2.3.1.51
   1-octadec-11-enoyl-sn-glycerol 3-phosphate + cis-octadec-11-enoyl-[acyl-carrier protein] (n-C18:1) => acyl carrier protein + 1,2-dioctadec-11-enoyl-sn-glycerol 3-phosphate  (cytosol)
   Genes: SF148580_RS18465

81. CDP-diacylglycerol synthetase (n-C18:1) (DASYN181), EC 2.7.7.41
   CTP + proton + 1,2-dioctadec-11-enoyl-sn-glycerol 3-phosphate => CDP-1,2-dioctadec-11-enoylglycerol + Diphosphate  (cytosol)
   Genes: SF148580_RS01750

82. CDP-Diacylglycerol pyrophostatase (n-C18:1) (CDAPPA181), EC 3.6.1.26
   CDP-1,2-dioctadec-11-enoylglycerol + Water => CMP + 2 proton + 1,2-dioctadec-11-enoyl-sn-glycerol 3-phosphate  (cytosol)
   Genes: SF148580_RS20950

83. Phosphatidylglycerol synthase (n-C18:1) (PGSA181), EC 2.7.8.5
   CDP-1,2-dioctadec-11-enoylglycerol + Glycerol 3-phosphate => CMP + proton + Phosphatidylglycerophosphate (dioctadec-11-enoyl, n-C18:1)  (cytosol)
   Genes: SF148580_RS08165 or SF148580_RS12910 or SF148580_RS11515

84. phosphatidylglycerol phosphate phosphatase (n-C18:1) (PGPP181), EC 3.1.3.27
   Water + Phosphatidylglycerophosphate (dioctadec-11-enoyl, n-C18:1) => Phosphatidylglycerol (dioctadec-11-enoyl, n-C18:1) + hydrogenphosphate  (cytosol)
   Genes: SF148580_RS02835 or SF148580_RS07460

85. Phosphatidylserine syntase (n-C18:1) (PSSA181), EC 2.7.8.8
   CDP-1,2-dioctadec-11-enoylglycerol + L-serine => CMP + proton + phosphatidylserine (dioctadec-11-enoyl, n-C18:1)  (cytosol)
   Genes: SF148580_RS15680

86. Phosphatidylserine decarboxylase (n-C18:1) (PSD181), EC 4.1.1.65
   proton + phosphatidylserine (dioctadec-11-enoyl, n-C18:1) => Carbon dioxide + phosphatidylethanolamine (dioctadec-11-enoyl, n-C18:1)  (cytosol)
   Genes: SF148580_RS25730

87. Lysophospholipase L1 (2-acylglycerophosphotidate, n-C18:1) (LPLIPAL1A181), EC 3.1.1.5
   1-octadec-11-enoyl-sn-glycerol 3-phosphate + Water => Glycerol 3-phosphate + proton + octadecenoate (n-C18:1)  (cytosol)
   Genes: SF148580_RS21480

88. anteisopentadecanoyl-glycerol-3-phosphate O-acyltransferase (G3PATAI15), EC 2.3.1.15
   fa4coa,Anteiso-C15:0 CoA Anteisopentadecanoyl-CoA + Glycerol 3-phosphate + proton => 1-anteisopentadecanoyl-sn-glycerol 3-phosphate (12-methyl-tetradecanoyl, anteiso-C15) + Coenzyme A  (cytosol)
   Genes: SF148580_RS19900 or (SF148580_RS18265 and SF148580_RS06335)

89. anteisopentadecanoyl-1-acylglycerol-3-phosphate O-acyltransferase (ACOAAGPATAI15), EC 2.3.1.51
   1-anteisopentadecanoyl-sn-glycerol 3-phosphate (12-methyl-tetradecanoyl, anteiso-C15) + fa4coa,Anteiso-C15:0 CoA Anteisopentadecanoyl-CoA => Coenzyme A + proton + 1,2-dianteisopentadecanoyl-sn-glycerol 3-phosphate (12-methyl-tetradecanoyl, anteiso-C15)  (cytosol)
   Genes: SF148580_RS18465

90. anteisopentadecanoyl-phosphatidate cytidylyltransferase (DASYNAI15), EC 2.7.7.41
   CTP + proton + 1,2-dianteisopentadecanoyl-sn-glycerol 3-phosphate (12-methyl-tetradecanoyl, anteiso-C15) => CDP-1,2-dianteisopentadecanoylglycerol (12-methyl-tetradecanoyl, anteiso-C15) + Diphosphate  (cytosol)
   Genes: SF148580_RS01750

91. anteisopentadecanoyl-CDPdiacylglycerolsn-glycerol-3-phosphate 3-phosphatidyltransferase (PGSAAI15), EC 2.7.8.5
   CDP-1,2-dianteisopentadecanoylglycerol (12-methyl-tetradecanoyl, anteiso-C15) + Glycerol 3-phosphate => CMP + proton + Phosphatidylglycerophosphate (12-methyl-tetradecanoyl, anteiso-C15)  (cytosol)
   Genes: SF148580_RS08165 or SF148580_RS12910 or SF148580_RS11515

92. anteisopentadecanoyl-Phosphatidylglycerophosphate phosphohydrolase (PGPPAI15), EC 3.1.3.27
   Water + Phosphatidylglycerophosphate (12-methyl-tetradecanoyl, anteiso-C15) => Phosphatidylglycerol (12-methyl-tetradecanoyl, anteiso-C15) + hydrogenphosphate  (cytosol)
   Genes: SF148580_RS02835 or SF148580_RS07460

93. anteisopentadecanoyl-CDPdiacylglycerol-serine O-phosphatidyltransferase (PSSAAI15), EC 2.7.8.8
   CDP-1,2-dianteisopentadecanoylglycerol (12-methyl-tetradecanoyl, anteiso-C15) + L-serine => CMP + proton + Phosphatidylserine (12-methyl-tetradecanoyl, anteiso-C15)  (cytosol)
   Genes: SF148580_RS15680

94. anteisopentadecanoyl-phosphatidylserine decarboxylase (PSDAI15), EC 4.1.1.65
   proton + Phosphatidylserine (12-methyl-tetradecanoyl, anteiso-C15) => Carbon dioxide + Phosphatidylethanolamine (12-methyl-tetradecanoyl, anteiso-C15)  (cytosol)
   Genes: SF148580_RS25730

95. anteisoheptadecanoyl-glycerol-3-phosphate O-acyltransferase (G3PATAI17), EC 2.3.1.15
   fa12coa,Anteiso-C17:0 CoA Anteisoheptadecanoyl-CoA + Glycerol 3-phosphate => 1-anteisoheptadecanoyl-sn-glycerol 3-phosphate (14-methyl-hexadecanoyl, anteiso-C17) + Coenzyme A  (cytosol)
   Genes: SF148580_RS19900 or (SF148580_RS18265 and SF148580_RS06335)

96. anteisoheptadecanoyl-1-acylglycerol-3-phosphate O-acyltransferase (ACOAAGPATAI17), EC 2.3.1.51
   1-anteisoheptadecanoyl-sn-glycerol 3-phosphate (14-methyl-hexadecanoyl, anteiso-C17) + fa12coa,Anteiso-C17:0 CoA Anteisoheptadecanoyl-CoA => Coenzyme A + 1,2-dianteisoheptadecanoyl-sn-glycerol 3-phosphate (14-methyl-hexadecanoyl, anteiso-C17)  (cytosol)
   Genes: SF148580_RS18465

97. anteisoheptadecanoyl-phosphatidate cytidylyltransferase (DASYNAI17), EC 2.7.7.41
   CTP + proton + 1,2-dianteisoheptadecanoyl-sn-glycerol 3-phosphate (14-methyl-hexadecanoyl, anteiso-C17) => CDP-1,2-dianteisoheptadecanoylglycerol (14-methyl-hexadecanoyl, anteiso-C17) + Diphosphate  (cytosol)
   Genes: SF148580_RS01750